AGORA2 Escherichia coli 99 0848: Methionine and cysteine metabolism
Organism: Escherichia coli 99 0848
30 reactions and 41 genes.

1. homoserine O-succinyltransferase (HSST), EC 2.3.1.46
   L-homoserine + Succinyl-CoA => CoA + O-Succinyl-L-homoserine  (cytosol)
   Genes: 1005431.3.4871.peg

2. O-succinylhomoserine lyase reversible (SHSL1r), EC 4.2.99.9
   L-cysteine + O-Succinyl-L-homoserine <=> L-cystathionine + H+ + Succinate  (cytosol)
   Genes: WP_001301705.1 or EC990848_RS22960

3. cystathionine b-lyase (CYSTL), EC 4.4.1.8
   L-cystathionine + H2O => L-homocysteine + Ammonium + Pyruvate  (cytosol)
   Genes: EC990848_RS06630 or WP_001302355.1

4. Adenosylhomocysteinase (AHC), EC 3.3.1.1
   S-Adenosyl-L-homocysteine + H2O <=> Adenosine + L-homocysteine  (cytosol)
   Genes: WP_000891621.1

5. Cystathionine Beta-Synthase (CYSTS), EC 4.2.1.22
   L-homocysteine + L-serine => L-cystathionine + H2O  (cytosol)
   Genes: 1005431.3.3190_5.peg or 1005431.3.3197_7.peg

6. Methionine Synthase (METS), EC 2.1.1.13
   5-Methyltetrahydrofolate + L-homocysteine => H+ + L-methionine + 5,6,7,8-Tetrahydrofolate  (cytosol)
   Genes: 1005431.3.4877.peg

7. Methionine Adenosyltransferase (METAT), EC 2.5.1.6
   ATP + H2O + L-methionine => S-Adenosyl-L-methionine + phosphate + Diphosphate  (cytosol)
   Genes: EC990848_RS07030

8. Methyltransferase (5MTHCYST), EC 2.1.1.-
   5 Methyltetrahydropteroyltri L glutamate + S-Adenosyl-L-homocysteine + H+ <=> S-Adenosyl-L-methionine + Tetrahydropteroyltri L glutamate  (cytosol)
   Genes: WP_000153906.1 or EC990848_RS02425

9. S-adenosyl-L-methionine:(S)-coclaurine-N-methyltransferase (AMETCMT)
   S-Adenosyl-L-methionine + (S)-Coclaurine <=> S-Adenosyl-L-homocysteine + H+ + (S)-N-Methylcoclaurine  (cytosol)
   Genes: EC990848_RS14375 or WP_001286577.1

10. S-adenosylhomocysteine nucleosidase reversible (AHCYSNS_r), EC 3.2.2.9
   S-Adenosyl-L-homocysteine + H2O <=> Adenine + S-Ribosyl-L-homocysteine  (cytosol)
   Genes: EC990848_RS22075 and EC990848_RS22075

11. S-ribosylhomocysteine cleavage enzyme (RHCCE), EC 4.4.1.21
   S-Ribosyl-L-homocysteine => 4,5-dihydroxy-2,3-pentanedione + L-homocysteine  (cytosol)
   Genes: WP_001130215.1 or EC990848_RS08295

12. 5 methyltetrahydropteroyltriglutamate homocysteine S methyltransferase (MTHPTGHM), EC 2.1.1.14
   5 Methyltetrahydropteroyltri L glutamate + L-homocysteine => L-methionine + Tetrahydropteroyltri L glutamate  (cytosol)
   Genes: 1005431.3.4718_18.peg

13. methionine g lyase (METGL), EC 4.4.1.11
   H2O + L-methionine => 2-Oxobutanoate + Methanethiol + Ammonium  (cytosol)
   Genes: EC990848_RS12220

14. O-succinylhomoserine lyase (elimination), reversible (SHSL4r), EC 4.2.99.9
   H2O + O-Succinyl-L-homoserine <=> 2-Oxobutanoate + H+ + Ammonium + Succinate  (cytosol)
   Genes: EC990848_RS22960 or WP_001301705.1

15. L-methionine methanethiol-lyase (METML)
   L-methionine <=> 2-Aminobut-2-enoate + Methanethiol  (cytosol)
   Genes: EC990848_RS12220

16. L-methionine-S-oxide reductase, reversible (METSOXR1r), EC 1.8.4.13, 1.8.4.14
   L-Methionine Sulfoxide + Reduced thioredoxin <=> H2O + L-methionine + Oxidized thioredoxin  (cytosol)
   Genes: EC990848_RS00895

17. cysteine synthase (Thiosulfate) (CYSS3r), EC 2.5.1.47
   O-Acetyl-L-serine + Reduced thioredoxin + thiosulfate(2-) <=> Acetate + L-cysteine + H+ + Sulfite + Oxidized thioredoxin  (cytosol)
   Genes: EC990848_RS09465

18. Cysteine Desulfhydrase (CYSDS), EC 4.4.1.1
   L-cysteine + H2O => Hydrogen sulfide + Ammonium + Pyruvate  (cytosol)
   Genes: WP_001302355.1 or EC990848_RS06630

19. cysteine synthase (CYSS), EC 2.5.1.47
   O-Acetyl-L-serine + Hydrogen sulfide => Acetate + L-cysteine + H+  (cytosol)
   Genes: 1005431.3.3190_5.peg or 1005431.3.3197_7.peg

20. Cysteine Transaminase (CYSTA), EC 2.6.1.1, 2.6.1.3
   2-Oxoglutarate + L-cysteine <=> L-glutamate + 3-mercaptopyruvate  (cytosol)
   Genes: WP_000612040.1

21. 2-keto-4-methylthiobutyrate transamination (UNK3), EC 2.6.1.5, 2.6.1.57
   2-keto-4-methylthiobutyrate + L-glutamate => 2-Oxoglutarate + L-methionine  (cytosol)
   Genes: EC990848_RS19760

22. 3-Mercaptopyruvate:Cyanide Sulfurtransferase (HMR_6515), EC 2.8.1.2
   3-mercaptopyruvate + Sulfite => Pyruvate + thiosulfate(2-)  (cytosol)
   Genes: EC990848_RS18790 or WP_000951221.1

23. 3-sulfolactate bisulfite-lyase (SLBSL)
   3-Sulfolactate <=> H+ + Pyruvate + Sulfite  (cytosol)
   Genes: WP_001237796.1 or EC990848_RS13665

24. 3-Mercaptolactate:NAD+ Oxidoreductase (MCLOR), EC 1.1.1.27
   3-Mercaptolactate + NAD+ <=> H+ + 3-mercaptopyruvate + NADH  (cytosol)
   Genes: EC990848_RS03625

25. 3-Mercaptopyruvate Sulfurtransferase (MCPST), EC 2.8.1.2
   hydrogen cyanide + 3-mercaptopyruvate => H+ + Pyruvate + thiocyanate  (cytosol)
   Genes: EC990848_RS18790 or WP_000951221.1

26. O-Acetyl-L-homoserine succinate-lyase (adding cysteine) (METB1), EC 2.5.1.48
   O-Acetyl-L-homoserine + L-cysteine => Acetate + L-cystathionine + H+  (cytosol)
   Genes: 1005431.3.185.peg

27. S-adenosyl-L-methionine:S-adenosyl-L-methionine 3-amino-3-carboxypropyltransferase (AMTH3A3CPT)
   3 S-Adenosyl-L-methionine <=> 3 5-Methylthioadenosine + 4 H+ + Nicotianamine  (cytosol)
   Genes: EC990848_RS09465

28. RE3009C
   Phosphoadenosine phosphosulfate + Reduced thioredoxin => 2 H+ + adenosine 3,5-bismonophosphate(4-) + Sulfite + Oxidized thioredoxin  (cytosol)
   Genes: (unknown gene and EC990848_RS07940) or (WP_000213028.1 or WP_000534648.1 or WP_000526515.1)

29. Serine acetyltransferase (EC 2.3.1.30) (SERATi)
   Acetyl-CoA + L-serine => O-Acetyl-L-serine + CoA  (cytosol)
   Genes: 1005431.3.2548_1.peg or 1005431.3.4467_1.peg or 1005431.3.605_4.peg

30. L-Serine Ammonia-Lyase Ec:4.3.1.17 (r0060)
   L-serine => Ammonium + Pyruvate  (cytosol)
   Genes: (WP_000622103.1 or WP_000624305.1) or ((EC990848_RS12850 or EC990848_RS07750 or EC990848_RS06130) and (EC990848_RS06130 or EC990848_RS07750 or EC990848_RS12850))